Folate biosynthesis in Bifidobacteriaceae bacterium NR002
Subsystem of 2676754.3 (emmamglass/bacterialvaginosis_interactions), a genome-scale metabolic model of Bifidobacteriaceae bacterium NR002. It holds 4 reactions and 3 genes.
The model file names no subsystems; reactions are grouped by the subsystem or pathway that their identifiers have in BiGG, VMH, KEGG or MetaCyc, so a group may be only a fragment of its pathway.
Identifiers like rha:RHA1_ro06665 are KEGG genes, often of other species, which seem to stand in for this genome's matching genes.

1. Aminodeoxychorismate Synthase, EC 2.6.1.85
   Chorismate + L-Glutamine <=> ADC + L-Glutamate  (cytosol)
   Genes: rha:RHA1_ro06665

2. 7,8-dihydrofolate synthetase, EC 6.3.2.12, 6.3.2.17
   Dihydropteroate + ATP + L-Glutamate => Dihydrofolate + ADP + Phosphate + H+  (cytosol)
   Genes: gva:HMPREF0424_0464

3. Dihydroneopterin Aldolase, EC 4.1.2.25
   Dihydroneopterin <=> Glycolaldehyde + 6-hydroxymethyl dihydropterin  (cytosol)
   Genes: gvg:HMPREF0421_20443

4. 2-amino-4-hydroxy-6-hydroxymethyldihydropteridine diphosphokinase, EC 2.7.6.3
   6-hydroxymethyl dihydropterin + ATP <=> 2-Amino-4-hydroxy-6-hydroxymethyl-7-8-dihydropteridinediphosphate + AMP + 2 H+  (cytosol)
   Genes: gvg:HMPREF0421_20443

Genes: rha:RHA1_ro06665, gvg:HMPREF0421_20443, gva:HMPREF0424_0464